One subsystem of C__beijerinckii__iCM926 (wbryant/incognito), a genome-scale metabolic model of an organism or community that the file does not name: 4 reactions and 5 genes.

1. ASP4CL
   asp-L + h → ala-L + co2  (cytoplasm)
   Genes: Cbei_1924

2. Aspartate racemase, EC 5.1.1.13
   asp-L → asp-D  (cytoplasm)
   Genes: Cbei_0251 or Cbei_3176

3. Aspartate transaminase, EC 2.6.1.1
   akg + asp-L ⇌ glu-L + oaa  (cytoplasm)
   Genes: Cbei_4316 or Cbei_4794

4. L-cysteine sulfinic acid desulfurase, EC 4.1.1.12, 4.4.1.1
   3sala + 2 h → ala-L + so2  (cytoplasm)
   Genes: Cbei_1924

Genes: Cbei_1924, Cbei_0251, Cbei_3176, Cbei_4316, Cbei_4794

Subsystem: Alanine, aspartate and glutamate metabolism